Lysine biosynthesis in Bacillus subtilis XF-1
Subsystem of Path2Models BMID000000142121, a genome-scale metabolic model of Bacillus subtilis XF-1. It holds 17 reactions and 17 genes.
The model assigns no subsystems; reactions are grouped by the KEGG pathway of their KEGG reaction, so a group may be only a fragment of its pathway. Arrows are two-way because the pipeline did not curate directions.

- ATP + L-aspartate(1-) <-> 4-phosphonato-L-aspartic acid(2-) + ADP in the intracellular. ATP:L-aspartate 4-phosphotransferase (EC 2.7.2.4), encoded by C663_0372 or C663_1721 or C663_2691.
- H(+) + 4-phosphonato-L-aspartic acid(2-) + NADPH <-> L-aspartate 4-semialdehyde + NADP(+) + phosphate in the intracellular. L-Aspartate-4-semialdehyde:NADP+ oxidoreductase (phosphorylating) (EC 1.2.1.11), encoded by C663_1720.
- H(+) + NADH(2-) + L-aspartate 4-semialdehyde <-> L-homoserine zwitterion + NAD(+) in the intracellular. L-Homoserine:NAD+ oxidoreductase (EC 1.1.1.3), encoded by C663_3084.
- H(+) + L-aspartate 4-semialdehyde + NADPH <-> L-homoserine zwitterion + NADP(+) in the intracellular. L-homoserine:NADP+ oxidoreductase (EC 1.1.1.3), encoded by C663_3084.
- H(+) + NADPH + (S)-2,3-dihydrodipicolinate <-> (S)-2,3,4,5-tetrahydrodipicolinate(2-) + NADP(+) in the intracellular. 2,3,4,5-Tetrahydrodipicolinate:NADP+ oxidoreductase (EC 1.3.1.26), encoded by C663_2122.
- H(+) + LysW-gamma-L-alpha-aminoadipyl 6-phosphate + NADPH <-> 2 H(+) + LysW-gamma-L-alpha-aminoadipate 6-semialdehyde + NADP(+) + phosphate in the intracellular. LysW-gamma-L-alpha-aminoadipate 6-semialdehyde:NADP+ 6-oxidoreductase (phosphorylating) (EC 1.2.1.-), encoded by C663_3720.
- H(+) + NADH(2-) + (S)-2,3-dihydrodipicolinate <-> (S)-2,3,4,5-tetrahydrodipicolinate(2-) + NAD(+) in the intracellular. 2,3,4,5-Tetrahydrodipicolinate:NAD+ oxidoreductase (EC 1.3.1.26), encoded by C663_2122.
- H2O + acetyl-CoA(4-) + (S)-2,3,4,5-tetrahydrodipicolinate(2-) <-> CoA + (S)-2-acetamido-6-oxopimelate(2-) in the intracellular. Acetyl-CoA:L-2,3,4,5-tetrahydrodipicolinate N2-acetyltransferase (EC 2.3.1.89), encoded by C663_1460.
- (S)-2-acetamido-6-oxopimelate(2-) + L-glutamate <-> N-acetyl-LL-2,6-diaminopimelate(1-) + 2-oxoglutarate in the intracellular. R04467 (EC 2.6.1.-), encoded by C663_1443.
- acetate + (2S,6S)-2,6-diaminopimelic acid dizwitterion <-> N-acetyl-LL-2,6-diaminopimelate(1-) + H2O in the intracellular. N6-Acetyl-LL-2,6-diaminoheptanedioate amidohydrolase (EC 3.5.1.47), encoded by C663_1461.
- pyruvate + L-aspartate 4-semialdehyde <-> H(+) + H2O + (4S)-4-hydroxy-2,3,4,5-tetrahydro-(2S)-dipicolinate in the intracellular. L-aspartate-4-semialdehyde hydro-lyase [adding pyruvate and cyclizing; (2S,4S)-4-hydroxy-2,3,4,5-tetrahydrodipicolinate-forming] (EC 4.3.3.-, 4.3.3.7), encoded by C663_1722.
- H(+) + UDP-N-acetylmuramoyl-L-alanyl-D-glutamyl-6-carboxy-L-lysyl-D-alanyl-D-alanine + ADP + phosphate <-> UDP-N-acetylmuramoyl-L-alanyl-D-gamma-glutamyl-meso-2,6-diaminoheptanedioate(4-) + ATP + D-alanyl-D-alanine in the intracellular. UDP-N-acetylmuramoyl-L-alanyl-D-glutamyl-meso-2,6-diaminoheptanedioate:D-alanyl-D-alanine ligase(ADP-forming) (EC 6.3.2.10, 6.3.2.15), encoded by C663_0455.
- H(+) + UDP-N-acetylmuramoyl-L-alanyl-D-gamma-glutamyl-meso-2,6-diaminoheptanedioate(4-) + ADP + phosphate <-> ATP + meso-2,6-diaminopimelic acid dizwitterion + UDP-N-acetylmuramoyl-L-alanyl-D-glutamate(4-) in the intracellular. UDP-N-acetylmuramoyl-L-alanyl-D-glutamate:(L)-meso-2,6-diaminoheptanedioate gamma-ligase (ADP-forming) (EC 6.3.2.13), encoded by C663_1562.
- (2S,6S)-2,6-diaminopimelic acid dizwitterion <-> meso-2,6-diaminopimelic acid dizwitterion in the intracellular. LL-2,6-Diaminoheptanedioate 2-epimerase (EC 5.1.1.7), encoded by C663_3075.
- H(+) + meso-2,6-diaminopimelic acid dizwitterion <-> CO(2) + L-lysinium(1+) in the intracellular. meso-2,6-diaminoheptanedioate carboxy-lyase (L-lysine-forming) (EC 4.1.1.20), encoded by C663_2213.
- succinate(2-) + (2S,6S)-2,6-diaminopimelic acid dizwitterion <-> N-(3-carboxylatopropionyl)-LL-2,6-diaminopimelate(2-) + H2O in the intracellular. N-Succinyl-LL-2,6-diaminoheptanedioate amidohydrolase (EC 3.5.1.18), encoded by C663_2845.
- H2O + but-1-ene-1,2,4-tricarboxylate <-> (2R)-homocitrate in the intracellular. 2-Hydroxybutane-1,2,4-tricarboxylate hydro-lyase (EC 4.2.1.114, 4.2.1.36, 4.2.1.79), encoded by C663_1853.

Genes: C663_0372, C663_1721, C663_2691, C663_1720, C663_3084, C663_0455, C663_1722, C663_2122, C663_1460, C663_1443, C663_1461, C663_2845, C663_3075, C663_2213, C663_1562, C663_1853, C663_3720